palmitoleate biosynthesis I (from (5Z)-dodec-5-enoate) in an organism or community that the file does not name
Subsystem of B_producta (DriesClose/Validation-PaRMMoSaHN), a genome-scale metabolic model of an organism or community that the file does not name. It holds 62 reactions and 11 genes.

1. Dodecanoyl-[acyl-carrier protein]:malonyl-CoA C-acyltransferase(decarboxylating, oxoacyl- and enoyl-reducing), EC 1.3.1.9
   H+ + NADH + (2E)-Dodecenoyl-[acp] → NAD + Dodecanoyl-ACP  (cytosol)
   Genes: OCPOBL_12825 or OCPOBL_15085 or OCPOBL_27065

2. dodecanoyl-[acyl-carrier-protein]:malonyl-[acyl-carrier-protein] C-acyltransferase (decarboxylating), EC 2.3.1.179, 2.3.1.41
   H+ + Dodecanoyl-ACP + Malonyl-acyl-carrierprotein- → CO2 + 3-oxotetradecanoyl-acp + ACP  (cytosol)
   Genes: OCPOBL_03330 or OCPOBL_12785 or OCPOBL_15085 or OCPOBL_27065

3. (3R)-3-Hydroxytetradecanoyl-[acyl-carrier-protein]:NADP+ oxidoreductase, EC 2.3.1.86
   NADP + HMA ⇌ H+ + NADPH + 3-oxotetradecanoyl-acp  (cytosol)
   Genes: OCPOBL_15085 or OCPOBL_15240 or OCPOBL_21570 or OCPOBL_27065

4. Dodecanoyl-[acyl-carrier-protein] hydrolase, EC 3.1.2.21
   H2O + Dodecanoyl-ACP → H+ + ACP + ddca  (cytosol)
   Genes: OCPOBL_13920 or OCPOBL_17075 or OCPOBL_28505

5. (3R)-3-Hydroxybutanoyl-[acyl-carrier-protein] hydro-lyase, EC 4.2.1.59, 4.2.1.58, 4.2.1.60, 4.2.1.61
   (R)-3-Hydroxybutanoyl-[acyl-carrier protein] → H2O + But-2-enoyl-[acyl-carrier protein]  (cytosol)
   Genes: OCPOBL_03340

6. Butyryl-[acyl-carrier protein]:malonyl-CoA C-acyltransferase(decarboxylating, oxoacyl- and enoyl-reducing), EC 1.3.1.9
   H+ + NADH + But-2-enoyl-[acyl-carrier protein] → NAD + Butyryl-ACP  (cytosol)
   Genes: OCPOBL_12825 or OCPOBL_15085 or OCPOBL_27065

7. butyryl-[acyl-carrier protein]:malonyl-[acyl-carrier-protein] C-acyltransferase (decarboxylating), EC 2.3.1.179, 2.3.1.41
   H+ + Butyryl-ACP + Malonyl-acyl-carrierprotein- → CO2 + 3-Oxohexanoyl-[acp] + ACP  (cytosol)
   Genes: OCPOBL_03330 or OCPOBL_12785 or OCPOBL_15085 or OCPOBL_27065

8. (3R)-3-Hydroxyhexanoyl-[acyl-carrier-protein]:NADP+ oxidoreductase, EC 2.3.1.86
   NADP + D-3-Hydroxyhexanoyl-[acp] ⇌ H+ + NADPH + 3-Oxohexanoyl-[acp]  (cytosol)
   Genes: OCPOBL_15085 or OCPOBL_15240 or OCPOBL_21570 or OCPOBL_27065

9. 3-hydroxyacyl-[acyl-carrier-protein] dehydratase (n-C4:0), EC 4.2.1.59, 4.2.1.58, 4.2.1.60, 4.2.1.61
   (R)-3-Hydroxyacyl-[acyl-carrier protein] ⇌ H2O + But-2-enoyl-[acyl-carrier protein]  (cytosol)
   Genes: OCPOBL_03340

10. (3R)-3-Hydroxybutanoyl-[acyl-carrier-protein] hydro-lyase, EC 2.3.1.86
   D-3-Hydroxyhexanoyl-[acp] ⇌ H2O + (2E)-Hexenoyl-[acp]  (cytosol)
   Genes: OCPOBL_03340 or OCPOBL_15085 or OCPOBL_27065

11. Hexanoyl-[acyl-carrier protein]:malonyl-CoA C-acyltransferase(decarboxylating, oxoacyl- and enoyl-reducing), EC 1.3.1.9
   H+ + NADH + (2E)-Hexenoyl-[acp] → NAD + Hexanoyl-ACP  (cytosol)
   Genes: OCPOBL_12825 or OCPOBL_15085 or OCPOBL_27065

12. hexanoyl-[acyl-carrier protein]:malonyl-[acyl-carrier-protein] C-acyltransferase (decarboxylating), EC 2.3.1.179, 2.3.1.41
   H+ + Hexanoyl-ACP + Malonyl-acyl-carrierprotein- → CO2 + 3-oxooctanoyl-acp + ACP  (cytosol)
   Genes: OCPOBL_03330 or OCPOBL_12785 or OCPOBL_15085 or OCPOBL_27065

13. (3R)-3-Hydroxyoctanoyl-[acyl-carrier-protein]:NADP+ oxidoreductase, EC 2.3.1.86
   NADP + (R)-3-Hydroxyoctanoyl-[acyl-carrier protein] ⇌ H+ + NADPH + 3-oxooctanoyl-acp  (cytosol)
   Genes: OCPOBL_15085 or OCPOBL_15240 or OCPOBL_21570 or OCPOBL_27065

14. (3R)-3-Hydroxypalmitoyl-[acyl-carrier-protein] hydro-lyase, EC 2.3.1.86
   R-3-hydroxypalmitoyl-acyl-carrierprotein- ⇌ H2O + (2E)-Hexadecenoyl-[acp]  (cytosol)
   Genes: OCPOBL_03340 or OCPOBL_15085 or OCPOBL_27065

15. Hexadecanoyl-[acyl-carrier protein]:malonyl-CoA C-acyltransferase(decarboxylating, oxoacyl- and enoyl-reducing), EC 1.3.1.9
   H+ + NADH + (2E)-Hexadecenoyl-[acp] → NAD + hexadecanoyl-acp  (cytosol)
   Genes: OCPOBL_12825 or OCPOBL_15085 or OCPOBL_27065

16. trans hexadecenoyl-[acp] reductase, EC 1.3.1.9
   H+ + NADH + (2E)-Hexadecenoyl-[acp] → NAD + Palmitoyl-ACP  (cytosol)
   Genes: OCPOBL_12825

17. 3-oxoacyl-[acyl-carrier-protein] synthase (n-C18:0), EC 2.3.1.179, 2.3.1.41
   H+ + Malonyl-acyl-carrierprotein- + Palmitoyl-ACP → CO2 + ACP + 3-Oxooctadecanoyl-[acyl-carrier protein]  (cytosol)
   Genes: OCPOBL_03330

18. 3-oxoacyl-[acyl-carrier-protein] reductase (n-C18:0), EC 1.1.1.100
   H+ + NADPH + 3-Oxooctadecanoyl-[acyl-carrier protein] ⇌ NADP + R-3-Hydroxyoctadecanoyl-acyl-carrierprotein-  (cytosol)
   Genes: OCPOBL_15240 or OCPOBL_21570

19. 3-hydroxyacyl-[acyl-carrier-protein] dehydratase (n-C18:0), EC 4.2.1.59, 4.2.1.58, 4.2.1.60, 4.2.1.61
   R-3-Hydroxyoctadecanoyl-acyl-carrierprotein- → H2O + trans-octadec-2-enoyl-[acyl-carrier protein]  (cytosol)
   Genes: OCPOBL_03340

20. (3R)-3-Hydroxybutanoyl-[acyl-carrier-protein] hydro-lyase, EC 2.3.1.86
   (R)-3-Hydroxyoctanoyl-[acyl-carrier protein] → H2O + (2E)-Octenoyl-[acp]  (cytosol)
   Genes: OCPOBL_03340 or OCPOBL_15085 or OCPOBL_27065

21. Octanoyl-[acyl-carrier protein]:malonyl-CoA C-acyltransferase(decarboxylating, oxoacyl- and enoyl-reducing), EC 1.3.1.9
   H+ + NADH + (2E)-Octenoyl-[acp] → NAD + Octanoyl-ACP  (cytosol)
   Genes: OCPOBL_12825 or OCPOBL_15085 or OCPOBL_27065

22. Octanoyl-[acyl-carrier protein]:malonyl-[acyl-carrier-protein] C-acyltransferase (decarboxylating), EC 2.3.1.179, 2.3.1.41
   H+ + Octanoyl-ACP + Malonyl-acyl-carrierprotein- → CO2 + 3-oxodecanoyl-acp + ACP  (cytosol)
   Genes: OCPOBL_03330 or OCPOBL_12785 or OCPOBL_15085 or OCPOBL_27065

23. (3R)-3-Hydroxydecanoyl-[acyl-carrier-protein]:NADP+ oxidoreductase, EC 2.3.1.86
   H+ + NADPH + 3-oxodecanoyl-acp → NADP + (R)-3-Hydroxydecanoyl-[acyl-carrier protein]  (cytosol)
   Genes: OCPOBL_15085 or OCPOBL_15240 or OCPOBL_21570 or OCPOBL_27065

24. (3R)-3-Hydroxybutanoyl-[acyl-carrier-protein] hydro-lyase, EC 2.3.1.86
   (R)-3-Hydroxydecanoyl-[acyl-carrier protein] ⇌ H2O + (2E)-Decenoyl-[acp]  (cytosol)
   Genes: OCPOBL_03340 or OCPOBL_15085 or OCPOBL_27065

25. Decanoyl-[acyl-carrier protein]:malonyl-CoA C-acyltransferase(decarboxylating, oxoacyl- and enoyl-reducing), EC 1.3.1.9
   H+ + NADH + (2E)-Decenoyl-[acp] → NAD + Decanoyl-ACP  (cytosol)
   Genes: OCPOBL_12825 or OCPOBL_15085 or OCPOBL_27065

26. Decanoyl-[acyl-carrier protein]:malonyl-[acyl-carrier-protein] C-acyltransferase (decarboxylating), EC 2.3.1.179, 2.3.1.41
   H+ + Decanoyl-ACP + Malonyl-acyl-carrierprotein- → CO2 + 3-oxododecanoyl-acp + ACP  (cytosol)
   Genes: OCPOBL_03330 or OCPOBL_12785 or OCPOBL_15085 or OCPOBL_27065

27. (3R)-3-Hydroxydodecanoyl-[acyl-carrier-protein]:NADP+ oxidoreductase, EC 2.3.1.86
   NADP + D-3-Hydroxydodecanoyl-[acp] ⇌ H+ + NADPH + 3-oxododecanoyl-acp  (cytosol)
   Genes: OCPOBL_15085 or OCPOBL_15240 or OCPOBL_21570 or OCPOBL_27065

28. fatty-acyl-ACP hydrolase, EC 3.1.2.14
   H2O + Decanoyl-ACP → H+ + ACP + Decanoate  (cytosol)

29. fatty-acyl-ACP hydrolase, EC 3.1.2.14
   H2O + Octanoyl-ACP → H+ + ACP + octanoate  (cytosol)

30. (3R)-3-Hydroxypalmitoyl-[acyl-carrier-protein] hydro-lyase, EC 2.3.1.86
   HMA ⇌ H2O + (2E)-Tetradecenoyl-[acp]  (cytosol)
   Genes: OCPOBL_03340 or OCPOBL_15085 or OCPOBL_27065

31. Tetradecanoyl-[acyl-carrier protein]:malonyl-CoA C-acyltransferase(decarboxylating, oxoacyl- and enoyl-reducing), EC 1.3.1.9
   H+ + NADH + (2E)-Tetradecenoyl-[acp] → NAD + Myristoyl-ACP  (cytosol)
   Genes: OCPOBL_12825 or OCPOBL_15085 or OCPOBL_27065

32. Tetradecanoyl-[acyl-carrier protein]:malonyl-[acyl-carrier-protein] C-acyltransferase (decarboxylating), EC 2.3.1.179, 2.3.1.41
   H+ + Myristoyl-ACP + Malonyl-acyl-carrierprotein- → CO2 + 3-oxohexadecanoyl-acp + ACP  (cytosol)
   Genes: OCPOBL_03330 or OCPOBL_12785 or OCPOBL_15085 or OCPOBL_27065

33. (3R)-3-Hydroxypalmitoyl-[acyl-carrier-protein]:NADP+ oxidoreductase, EC 2.3.1.86
   NADP + R-3-hydroxypalmitoyl-acyl-carrierprotein- ⇌ H+ + NADPH + 3-oxohexadecanoyl-acp  (cytosol)
   Genes: OCPOBL_15085 or OCPOBL_15240 or OCPOBL_21570 or OCPOBL_27065

34. fatty-acyl-ACP hydrolase, EC 3.1.2.14
   H2O + Myristoyl-ACP → H+ + ACP + Myristic acid  (cytosol)

35. (3R)-3-Hydroxybutanoyl-[acyl-carrier protein]:NADP+ oxidoreductase, EC 2.3.1.86
   NADP + (R)-3-Hydroxybutanoyl-[acyl-carrier protein] ⇌ H+ + NADPH + Acetoacetyl-ACP  (cytosol)
   Genes: OCPOBL_15085 or OCPOBL_15240 or OCPOBL_21570 or OCPOBL_27065

36. Acyl-[acyl-carrier-protein]:malonyl-[acyl-carrier-protein] C-acyltransferase (decarboxylating), EC 2.3.1.179, 2.3.1.41
   H+ + Malonyl-acyl-carrierprotein- + Acetyl-ACP → CO2 + Acetoacetyl-ACP + ACP  (cytosol)
   Genes: OCPOBL_03330 or OCPOBL_12785 or OCPOBL_15085 or OCPOBL_27065

37. acyl-[acyl-carrier-protein]:NAD+ oxidoreductase, EC 1.3.1.9
   H+ + NADH + trans-2,3-Dehydroacyl-[acyl-carrier protein] → NAD + Acyl-[acyl-carrier protein]  (cytosol)
   Genes: OCPOBL_12825

38. (3R)-3-Hydroxypalmitoyl-[acyl-carrier protein] hydro-lyase, EC 4.2.1.59, 4.2.1.58, 4.2.1.60, 4.2.1.61
   R-3-hydroxypalmitoyl-acyl-carrierprotein- ⇌ H2O + 2-Hexadecenoyl-[acyl-carrier protein]  (cytosol)
   Genes: OCPOBL_03340

39. rxn07579, EC 1.3.1.9
   H+ + NADH + (2E)-Octadecenoyl-[acp] → NAD + Stearoyl-[acyl-carrier protein]  (cytosol)
   Genes: OCPOBL_12825

40. RXN-9548, EC 3.1.2.14
   H2O + Stearoyl-[acyl-carrier protein] → H+ + ACP + ocdca  (cytosol)

41. 3-oxoacyl-[acyl-carrier-protein] synthase (n-C12:1), EC 2.3.1.179, 2.3.1.41
   H+ + Malonyl-acyl-carrierprotein- + cis-dec-3-enoyl-[acyl-carrier protein] → CO2 + ACP + 3-oxo-cis-dodec-5-enoyl-[acyl-carrier protein]  (cytosol)
   Genes: OCPOBL_03330

42. 3-oxoacyl-[acyl-carrier-protein] reductase (n-C12:1), EC 1.1.1.100
   H+ + NADPH + 3-oxo-cis-dodec-5-enoyl-[acyl-carrier protein] ⇌ NADP + (R)-3-hydroxy-cis-dodec-5-enoyl-[acyl-carrier protein]  (cytosol)
   Genes: OCPOBL_15240 or OCPOBL_21570

43. 3-hydroxyacyl-[acyl-carrier-protein] dehydratase (n-C12:1), EC 4.2.1.59, 4.2.1.58, 4.2.1.60, 4.2.1.61
   (R)-3-hydroxy-cis-dodec-5-enoyl-[acyl-carrier protein] → H2O + trans-3-cis-5-dodecenoyl-[acyl-carrier protein]  (cytosol)
   Genes: OCPOBL_03340

44. enoyl-[acyl-carrier-protein] reductase (NADH) (n-C12:1), EC 1.3.1.9
   H+ + NADH + trans-3-cis-5-dodecenoyl-[acyl-carrier protein] ⇌ NAD + cis-dodec-5-enoyl-[acyl-carrier protein]  (cytosol)
   Genes: OCPOBL_12825

45. 3-oxoacyl-[acyl-carrier-protein] synthase (n-C14:1), EC 2.3.1.179, 2.3.1.41
   H+ + Malonyl-acyl-carrierprotein- + cis-dodec-5-enoyl-[acyl-carrier protein] → CO2 + ACP + 3-oxo-cis-myristol-7-eoyl-[acyl-carrier protein]  (cytosol)
   Genes: OCPOBL_03330

46. 3-oxoacyl-[acyl-carrier-protein] reductase (n-C14:1), EC 1.1.1.100
   H+ + NADPH + 3-oxo-cis-myristol-7-eoyl-[acyl-carrier protein] ⇌ NADP + (R)-3-hydroxy-cis-myristol-7-eoyl-[acyl-carrier protein]  (cytosol)
   Genes: OCPOBL_15240 or OCPOBL_21570

47. 3-hydroxyacyl-[acyl-carrier-protein] dehydratase (n-C14:1), EC 4.2.1.59, 4.2.1.58, 4.2.1.60, 4.2.1.61
   (R)-3-hydroxy-cis-myristol-7-eoyl-[acyl-carrier protein] → H2O + trans-3-cis-7-myristoleoyl-[acyl-carrier protein]  (cytosol)
   Genes: OCPOBL_03340

48. enoyl-[acyl-carrier-protein] reductase (NADH) (n-C14:1), EC 1.3.1.9
   H+ + NADH + trans-3-cis-7-myristoleoyl-[acyl-carrier protein] ⇌ NAD + Tetradecenoyl-ACP  (cytosol)
   Genes: OCPOBL_12825

49. 3-oxoacyl-[acyl-carrier-protein] synthase (n-C16:1), EC 2.3.1.179, 2.3.1.41
   H+ + Malonyl-acyl-carrierprotein- + Tetradecenoyl-ACP → CO2 + ACP + 3-oxo-cis-palm-9-eoyl-[acyl-carrier protein]  (cytosol)
   Genes: OCPOBL_03330

50. 3-oxoacyl-[acyl-carrier-protein] reductase (n-C16:1), EC 1.1.1.100
   H+ + NADPH + 3-oxo-cis-palm-9-eoyl-[acyl-carrier protein] ⇌ NADP + (R)-3-hydroxy-cis-palm-9-eoyl-[acyl-carrier protein]  (cytosol)
   Genes: OCPOBL_15240 or OCPOBL_21570

51. 3-hydroxyacyl-[acyl-carrier-protein] dehydratase (n-C16:1), EC 4.2.1.59, 4.2.1.58, 4.2.1.60, 4.2.1.61
   (R)-3-hydroxy-cis-palm-9-eoyl-[acyl-carrier protein] → H2O + trans-3-cis-9-palmitoleoyl-[acyl-carrier protein]  (cytosol)
   Genes: OCPOBL_03340

52. enoyl-[acyl-carrier-protein] reductase (NADH) (n-C16:1), EC 1.3.1.9
   H+ + NADH + trans-3-cis-9-palmitoleoyl-[acyl-carrier protein] ⇌ NAD + Hexadecenoyl-ACP  (cytosol)
   Genes: OCPOBL_12825

53. 3-oxoacyl-[acyl-carrier-protein] synthase (n-C18:1), EC 2.3.1.179, 2.3.1.41
   H+ + Malonyl-acyl-carrierprotein- + Hexadecenoyl-ACP → CO2 + ACP + 3-oxo-cis-vacc-11-enoyl-[acyl-carrier protein]  (cytosol)
   Genes: OCPOBL_03330

54. 3-oxoacyl-[acyl-carrier-protein] reductase (n-C18:1), EC 1.1.1.100
   H+ + NADPH + 3-oxo-cis-vacc-11-enoyl-[acyl-carrier protein] ⇌ NADP + (R)-3-hydroxy-cis-vacc-11-enoyl-[acyl-carrier protein]  (cytosol)
   Genes: OCPOBL_15240 or OCPOBL_21570

55. 3-hydroxyacyl-[acyl-carrier-protein] dehydratase (n-C18:1), EC 4.2.1.59, 4.2.1.58, 4.2.1.60, 4.2.1.61
   (R)-3-hydroxy-cis-vacc-11-enoyl-[acyl-carrier protein] → H2O + trans-3-cis-11-vacceoyl-[acyl-carrier protein]  (cytosol)
   Genes: OCPOBL_03340

56. enoyl-[acyl-carrier-protein] reductase (NADH) (n-C18:1), EC 1.3.1.9
   H+ + NADH + trans-3-cis-11-vacceoyl-[acyl-carrier protein] ⇌ NAD + Octadecenoyl-ACP  (cytosol)
   Genes: OCPOBL_12825

57. fatty-acyl-ACP hydrolase, EC 3.1.2.14
   H2O + Octadecanoyl-ACP → H+ + ACP + ocdca  (cytosol)

58. b-ketoacyl synthetase (Iso-C14:0), EC 2.3.1.179, 2.3.1.41
   12 H+ + 8 NADPH + 4 Malonyl-acyl-carrierprotein- + Iso-C6:0 ACP → 4 H2O + 4 CO2 + 8 NADP + 4 ACP + Iso-C14:0 ACP  (cytosol)
   Genes: OCPOBL_03330

59. b-ketoacyl synthetase (Iso-C15:0), EC 2.3.1.179, 2.3.1.41
   12 H+ + 8 NADPH + 4 Malonyl-acyl-carrierprotein- + Iso-C7:0 ACP → 4 H2O + 4 CO2 + 8 NADP + 4 ACP + iso-C15:0 ACP  (cytosol)
   Genes: OCPOBL_03330

60. b-ketoacyl synthetase (C15:0), EC 2.3.1.179, 2.3.1.41
   15 H+ + 10 NADPH + 5 Malonyl-acyl-carrierprotein- + Fatty Acid (n-C5:0 ACP) → 5 H2O + 5 CO2 + 10 NADP + 5 ACP + pentadecanoyl-ACP (n-C15:0ACP)  (cytosol)
   Genes: OCPOBL_03330

61. b-ketoacyl synthetase (Iso-C16:0), EC 2.3.1.179, 2.3.1.41
   15 H+ + 10 NADPH + 5 Malonyl-acyl-carrierprotein- + Iso-C6:0 ACP → 5 H2O + 5 CO2 + 10 NADP + 5 ACP + Iso-C16:0 ACP  (cytosol)
   Genes: OCPOBL_03330

62. b-ketoacyl synthetase (C17:0), EC 2.3.1.179, 2.3.1.41
   18 H+ + 12 NADPH + 6 Malonyl-acyl-carrierprotein- + Fatty Acid (n-C5:0 ACP) → 6 H2O + 6 CO2 + 12 NADP + 6 ACP + heptadecanoyl-ACP (n-C17:0ACP)  (cytosol)
   Genes: OCPOBL_03330